phosphatidylcholine biosynthesis V in an organism or community that the file does not name
Subsystem of Mergem of  translated to metanetx (mergem v1.1.0) (natJimenez/eukaryo_methods), a genome-scale metabolic model of an organism or community that the file does not name. It holds 3 reactions and 1 gene.

1. phosphatidylethanolamine N-methyltransferase (MNXR115039)
   S-adenosyl-L-methionine + an L-1-phosphatidylethanolamine → a phosphatidyl-N-methylethanolamine + S-adenosyl-L-homocysteine + H+  (cytosol)
   Genes: gp_EGV__NINE____EIGHT____NINE____FIVE____THREE______FOUR____SIX______ONE__

2. phosphatidyl-N-methylethanolamine N-methyltransferase (MNXR146261)
   S-adenosyl-L-methionine + a phosphatidyl-N-methylethanolamine → a phosphatidyl-N-dimethylethanolamine + H+ + S-adenosyl-L-homocysteine  (cytosol)
   Genes: gp_EGV__NINE____EIGHT____NINE____FIVE____THREE______FOUR____SIX______ONE__

3. phosphatidyl-N-dimethylethanolamine N-methyltransferase (MNXR146290)
   S-adenosyl-L-methionine + a phosphatidyl-N-dimethylethanolamine → H+ + a phosphatidylcholine + S-adenosyl-L-homocysteine  (cytosol)
   Genes: gp_EGV__NINE____EIGHT____NINE____FIVE____THREE______FOUR____SIX______ONE__